# beta-Alanine metabolism - Prochlorococcus marinus subsp. pastoris CCMP1986
KEGG pathway pmm00410
Organism: Prochlorococcus marinus subsp. pastoris CCMP1986 (Prokaryotes > Bacteria > Cyanobacteriota > Prochlorococcus)
Derived from the reference map by orthology, which does not show that the pathway is active here.
Class: Metabolism > Metabolism of other amino acids

## Reactions
* beta-Alanine => Pantothenate. ATP + (R)-Pantoate + beta-Alanine <=> AMP + Diphosphate + Pantothenate (R02473, EC 6.3.2.1). Catalysed by pantoate ligase / CMP/dCMP kinase: panC (PMM1590).
* 3-Aminopropanal => beta-Alanine. 3-Aminopropanal + NAD+ + H2O <=> beta-Alanine + NADH + H+ (R00904, EC 1.2.1.3). Catalysed by aldehyde dehydrogenase (NAD+): PMM0331.
* 4-Aminobutyraldehyde => 4-Aminobutanoate. 4-Aminobutyraldehyde + NAD+ + H2O <=> 4-Aminobutanoate + NADH + H+ (R02549, EC 1.2.1.3). Catalysed by aldehyde dehydrogenase (NAD+): PMM0331.
